Glyoxylate and dicarboxylate metabolism in Candidatus Arthromitus sp. SFB-mouse-Yit
Subsystem of Path2Models BMID000000142189, a genome-scale metabolic model of Candidatus Arthromitus sp. SFB-mouse-Yit. It holds 4 reactions and 3 genes.
The model assigns no subsystems; reactions are grouped by the KEGG pathway of their KEGG reaction, so a group may be only a fragment of its pathway. Arrows are two-way because the pipeline did not curate directions.

reaction | equation | compartment | EC | gene rule | PMID
MNXR2258_i: N-Formyl-L-kynurenine amidohydrolase | H(+) + L-kynurenine zwitterion + formate <-> N-formyl-L-kynurenine zwitterion + H2O | intracellular | 3.5.1.9 | MOUSESFB_0368 | -
MNXR1045_i: hydrogen-peroxide:hydrogen-peroxide oxidoreductase | 2 H2O + dioxygen <-> 2 hydrogen peroxide | intracellular | 1.11.1.21, 1.11.1.6 | MOUSESFB_1085 | -
MNXR2619_i: 5,10-Methylenetetrahydrofolate:glycine hydroxymethyltransferase | (6R)-5,10-methylenetetrahydrofolate + H2O + glycine <-> L-serine + (6S)-5,6,7,8-tetrahydrofolate | intracellular | 2.1.2.1 | MOUSESFB_0796 | -
MNXR5465_i: L-Serine:glyoxylate aminotransferase | L-serine + glyoxylate <-> glycine + 3-hydroxypyruvate | intracellular | 2.6.1.45 | MOUSESFB_0796 | -

Genes: MOUSESFB_0796, MOUSESFB_0368, MOUSESFB_1085